Path2Models BMID000000141542: Geraniol degradation
Organism: Brucella suis (strain ATCC 23445 / NCTC 10510)
3 reactions and 3 genes.
The model assigns no subsystems; reactions are grouped by the KEGG pathway of their KEGG reaction, so a group may be only a fragment of its pathway. Arrows are two-way because the pipeline did not curate directions.

1. 3-hydroxy-5-methylhex-4-enoyl-CoA:NAD+ oxidoreductase, EC 1.1.1.35
   H(+) + NADH(2-) + 5-methyl-3-oxo-4-hexenoyl-CoA <=> 3-hydroxy-5-methylhex-4-enoyl-CoA + NAD(+)  (intracellular)
   Genes: BSUIS_B0785

2. 3-hydroxy-5-methylhex-4-enoyl-CoA hydro-lyase, EC 4.2.1.-, 4.2.1.17
   H2O + (2E)-5-methylhexa-2,4-dienoyl-CoA <=> 3-hydroxy-5-methylhex-4-enoyl-CoA  (intracellular)
   Genes: BSUIS_A2022 or BSUIS_B0785

3. 3-hydroxy-3-(4-methylpent-3-en-1-yl)glutaryl-CoA acetate-lyase (7-methyl-3-oxooct-6-enoyl-CoA-forming), EC 4.1.3.26, 4.1.3.4
   4 H(+) + acetate + 7-methyl-3-oxooct-6-enoyl-CoA OK <=> 4 H(+) + 3-hydroxy-3-(4-methylpent-3-en-1-yl)glutaryl-CoA(5-)  (intracellular)
   Genes: BSUIS_A0018